# Terpenoid backbone biosynthesis - Staphylococcus aureus subsp. aureus MSSA476 (MSSA)
KEGG pathway sas00900
Organism: Staphylococcus aureus subsp. aureus MSSA476 (MSSA) (Prokaryotes > Bacteria > Bacilli > Staphylococcus)
Projected from a reference pathway through KEGG orthologs, so not all of it need apply to this organism.
Class: Metabolism > Metabolism of terpenoids and polyketides

C10-C20 isoprenoid biosynthesis, bacteria (module M00364, complete in this genome)
Step 1: Dimethylallyl diphosphate + Isopentenyl diphosphate => Geranyl diphosphate. Dimethylallyl diphosphate + Isopentenyl diphosphate <=> Diphosphate + Geranyl diphosphate (R01658, EC 2.5.1.1). Catalysed by geranylgeranyl diphosphate synthase, type II: SAS1460.
Step 2: Geranyl diphosphate + Isopentenyl diphosphate => trans,trans-Farnesyl diphosphate. Geranyl diphosphate + Isopentenyl diphosphate <=> Diphosphate + trans,trans-Farnesyl diphosphate (R02003, EC 2.5.1.10). Catalysed by geranylgeranyl diphosphate synthase, type II: SAS1460.
Step 3: trans,trans-Farnesyl diphosphate + Isopentenyl diphosphate => Geranylgeranyl diphosphate. trans,trans-Farnesyl diphosphate + Isopentenyl diphosphate <=> Diphosphate + Geranylgeranyl diphosphate (R02061, EC 2.5.1.29). Catalysed by geranylgeranyl diphosphate synthase, type II: SAS1460.

C5 isoprenoid biosynthesis, mevalonate pathway (module M00095, partly present)
Step 1: Acetyl-CoA <=> Acetoacetyl-CoA. 2 Acetyl-CoA <=> CoA + Acetoacetyl-CoA (R00238, EC 2.3.1.9). Catalysed by acetyl-CoA C-acetyltransferase: SAS0330, SAS0534.
Step 2: Acetoacetyl-CoA + Acetyl-CoA => (S)-3-Hydroxy-3-methylglutaryl-CoA. (S)-3-Hydroxy-3-methylglutaryl-CoA + CoA <=> Acetyl-CoA + H2O + Acetoacetyl-CoA (R01978, EC 2.3.3.10). Catalysed by hydroxymethylglutaryl-CoA synthase: SAS2432.
Step 3: (S)-3-Hydroxy-3-methylglutaryl-CoA => (R)-Mevalonate. Reaction R02082. No gene is listed for this step.
Step 4: (R)-Mevalonate => (R)-5-Phosphomevalonate. ATP + (R)-Mevalonate <=> ADP + (R)-5-Phosphomevalonate (R02245, EC 2.7.1.36). Catalysed by mevalonate kinase: SAS0549.
Step 5: (R)-5-Phosphomevalonate => (R)-5-Diphosphomevalonate. ATP + (R)-5-Phosphomevalonate <=> ADP + (R)-5-Diphosphomevalonate (R03245, EC 2.7.4.2). Catalysed by phosphomevalonate kinase: SAS0551.
Step 6: (R)-5-Diphosphomevalonate => Isopentenyl diphosphate. ATP + (R)-5-Diphosphomevalonate <=> ADP + Orthophosphate + Isopentenyl diphosphate + CO2 (R01121, EC 4.1.1.33). Catalysed by diphosphomevalonate decarboxylase: SAS0550.
Step 7: Isopentenyl diphosphate <=> Dimethylallyl diphosphate (R01123, EC 5.3.3.2). Catalysed by isopentenyl-diphosphate Delta-isomerase: SAS2237.

Further reactions
* (S)-3-Hydroxy-3-methylglutaryl-CoA <=> (R)-Mevalonate. (R)-Mevalonate + CoA + 2 NAD+ <=> (S)-3-Hydroxy-3-methylglutaryl-CoA + 2 NADH + 2 H+ (R02081, EC 1.1.1.88). Catalysed by hydroxymethylglutaryl-CoA reductase: SAS2431.
* 4-(Cytidine 5'-diphospho)-2-C-methyl-D-erythritol => 2-Phospho-4-(cytidine 5'-diphospho)-2-C-methyl-D-erythritol. 4-(Cytidine 5'-diphospho)-2-C-methyl-D-erythritol + ATP <=> 2-Phospho-4-(cytidine 5'-diphospho)-2-C-methyl-D-erythritol + ADP (R05634, EC 2.7.1.148). Catalysed by 4-diphosphocytidyl-2-C-methyl-D-erythritol kinase: SAS0452.
* trans,trans-Farnesyl diphosphate => di-trans,poly-cis-Undecaprenyl diphosphate. trans,trans-Farnesyl diphosphate + 8 Isopentenyl diphosphate <=> di-trans,poly-cis-Undecaprenyl diphosphate + 8 Diphosphate (R06447, EC 2.5.1.31). Catalysed by undecaprenyl diphosphate synthase: SAS1194.
* trans,trans-Farnesyl diphosphate => all-trans-Heptaprenyl diphosphate. trans,trans-Farnesyl diphosphate + 4 Isopentenyl diphosphate <=> all-trans-Heptaprenyl diphosphate + 4 Diphosphate (R09247, EC 2.5.1.30). Catalysed by heptaprenyl diphosphate synthase component 1: SAS1413; heptaprenyl diphosphate synthase component 2: SAS1411.

Modules complete in this genome
* C10-C20 isoprenoid biosynthesis, bacteria (M00364)
